One subsystem of BI_AH_community (m-3-lab/giFBA), a genome-scale metabolic model of Bifidobacterium longum subsp. infantis ATCC 15697 = JCM 1222 = DSM 20088: 4 reactions and 5 genes.
The model file names no subsystems; reactions are grouped by the subsystem or pathway that their identifiers have in BiGG, VMH, KEGG or MetaCyc, so a group may be only a fragment of its pathway.

1. acetate kinase, EC 2.7.2.1
   Acetate + ATP <-> Acetyl phosphate + ADP  (c__BI)
   Genes: 391904.5.peg.1740

2. phosphotransacetylase, EC 2.3.1.8
   Acetyl-CoA + hydrogenphosphate <-> Acetyl phosphate + Coenzyme A  (c__BI)
   Genes: 391904.5.peg.1739

3. acetate kinase, EC 2.7.2.1
   Acetate + ATP <-> Acetyl phosphate + ADP  (c__AH)
   Genes: 411469.3.peg.1948

4. phosphotransacetylase, EC 2.3.1.8
   Acetyl-CoA + hydrogenphosphate <-> Acetyl phosphate + Coenzyme A  (c__AH)
   Genes: 411469.3.peg.1117 or 411469.3.peg.2844

Genes: 391904.5.peg.1740, 391904.5.peg.1739, 411469.3.peg.1948, 411469.3.peg.1117, 411469.3.peg.2844

Subsystem: Taurine and hypotaurine metabolism